TBE6-bin-01 (celawson87/reverseEcology): Fatty acid elongation
Organism: an organism or community that the file does not name
18 reactions and 3 genes.
The model file names no subsystems; reactions are grouped by the subsystem or pathway that their identifiers have in BiGG, VMH, KEGG or MetaCyc, so a group may be only a fragment of its pathway.

1. (S)-3-Hydroxyhexadecanoyl-CoA:NAD+ oxidoreductase, EC 1.1.1.211, 1.1.1.35
   NAD + (S)-3-Hydroxyhexadecanoyl-CoA <-> NADH + H+ + 3-Oxopalmitoyl-CoA  (cytosol)
   Genes: TBE6-bin-01_CDS_2638 or TBE6-bin-01_CDS_2638

2. myristoyl-CoA:acetylCoA C-myristoyltransferase, EC 2.3.1.155, 2.3.1.16
   Acetyl-CoA + Myristoyl-CoA <-> CoA + 3-Oxopalmitoyl-CoA  (cytosol)
   Genes: TBE6-bin-01_CDS_2637

3. Hexanoyl-CoA:acetyl-CoA C-acyltransferase, EC 2.3.1.16
   Acetyl-CoA + Hexanoyl-CoA <-> CoA + 3-Oxooctanoyl-CoA  (cytosol)
   Genes: TBE6-bin-01_CDS_2637

4. (S)-Hydroxyoctanoyl-CoA:NAD+ oxidoreductase, EC 1.1.1.211, 1.1.1.35
   NAD + (S)-Hydroxyoctanoyl-CoA <-> NADH + H+ + 3-Oxooctanoyl-CoA  (cytosol)
   Genes: TBE6-bin-01_CDS_2638 or TBE6-bin-01_CDS_2638

5. (S)-Hydroxydecanoyl-CoA hydro-lyase, EC 4.2.1.17, 4.2.1.74
   (S)-Hydroxydecanoyl-CoA <-> H2O + (2E)-Decenoyl-CoA  (cytosol)
   Genes: TBE6-bin-01_CDS_1442 or TBE6-bin-01_CDS_2638

6. (S)-3-Hydroxydodecanoyl-CoA hydro-lyase, EC 4.2.1.17, 4.2.1.74
   (S)-3-Hydroxydodecanoyl-CoA <-> H2O + (2E)-Dodecenoyl-CoA  (cytosol)
   Genes: TBE6-bin-01_CDS_1442 or TBE6-bin-01_CDS_2638

7. (S)-3-Hydroxytetradecanoyl-CoA:NAD+ oxidoreductase, EC 1.1.1.211, 1.1.1.35
   NAD + (S)-3-Hydroxytetradecanoyl-CoA <-> NADH + H+ + 3-Oxotetradecanoyl-CoA  (cytosol)
   Genes: TBE6-bin-01_CDS_2638 or TBE6-bin-01_CDS_2638

8. Lauroyl-CoA:acetyl-CoA C-acyltransferase, EC 2.3.1.16
   Acetyl-CoA + Lauroyl-CoA <-> CoA + 3-Oxotetradecanoyl-CoA  (cytosol)
   Genes: TBE6-bin-01_CDS_2637

9. (S)-3-Hydroxyhexadecanoyl-CoA hydro-lyase, EC 4.2.1.17, 4.2.1.74
   (S)-3-Hydroxyhexadecanoyl-CoA <-> H2O + (2E)-Hexadecenoyl-CoA  (cytosol)
   Genes: TBE6-bin-01_CDS_1442 or TBE6-bin-01_CDS_2638

10. (S)-Hydroxydecanoyl-CoA:NAD+ oxidoreductase, EC 1.1.1.211, 1.1.1.35
   NAD + (S)-Hydroxydecanoyl-CoA <-> NADH + H+ + 3-Oxodecanoyl-CoA  (cytosol)
   Genes: TBE6-bin-01_CDS_2638 or TBE6-bin-01_CDS_2638

11. Octanoyl-CoA:acetyl-CoA C-acyltransferase, EC 2.3.1.16
   Acetyl-CoA + Octanoyl-CoA <-> CoA + 3-Oxodecanoyl-CoA  (cytosol)
   Genes: TBE6-bin-01_CDS_2637

12. (S)-Hydroxyoctanoyl-CoA hydro-lyase, EC 4.2.1.17, 4.2.1.74
   (S)-Hydroxyoctanoyl-CoA <-> H2O + (2E)-Octenoyl-CoA  (cytosol)
   Genes: TBE6-bin-01_CDS_1442 or TBE6-bin-01_CDS_2638

13. Decanoyl-CoA:acetyl-CoA C-acyltransferase, EC 2.3.1.16
   Acetyl-CoA + Decanoyl-CoA <-> CoA + 3-Oxododecanoyl-CoA  (cytosol)
   Genes: TBE6-bin-01_CDS_2637

14. (S)-3-Hydroxydodecanoyl-CoA:NAD+ oxidoreductase, EC 1.1.1.211, 1.1.1.35
   NAD + (S)-3-Hydroxydodecanoyl-CoA <-> NADH + H+ + 3-Oxododecanoyl-CoA  (cytosol)
   Genes: TBE6-bin-01_CDS_2638 or TBE6-bin-01_CDS_2638

15. (3S)-3-Hydroxyacyl-CoA:NAD+ oxidoreductase, EC 1.1.1.-, 1.1.1.211, 1.1.1.35
   NAD + (S)-3-Hydroxyacyl-CoA <-> NADH + H+ + 3-Oxoacyl-CoA  (cytosol)
   Genes: TBE6-bin-01_CDS_2638

16. (S)-Hydroxyhexanoyl-CoA:NAD+ oxidoreductase, EC 1.1.1.211, 1.1.1.35
   NAD + (S)-Hydroxyhexanoyl-CoA <-> NADH + H+ + 3-Oxohexanoyl-CoA  (cytosol)
   Genes: TBE6-bin-01_CDS_2638 or TBE6-bin-01_CDS_2638

17. butanoyl CoA acetyl CoA C butanoyltransferase, EC 2.3.1.16, 2.3.1.9
   Acetyl-CoA + Butyryl-CoA <-> CoA + 3-Oxohexanoyl-CoA  (cytosol)
   Genes: TBE6-bin-01_CDS_2637

18. (S)-3-Hydroxytetradecanoyl-CoA hydro-lyase, EC 4.2.1.17, 4.2.1.74
   (S)-3-Hydroxytetradecanoyl-CoA <-> H2O + (2E)-Tetradecenoyl-CoA  (cytosol)
   Genes: TBE6-bin-01_CDS_2638 or TBE6-bin-01_CDS_1442